SRR9222448.asm1 (Gibbons-Lab/2021_microbiome_course_data): Membrane Lipid Metabolism
Organism: an organism or community that the file does not name
5 reactions and 8 genes.
The model file names no subsystems; reactions are grouped by the subsystem or pathway that their identifiers have in BiGG, VMH, KEGG or MetaCyc, so a group may be only a fragment of its pathway.

1. Acetyl-CoA C-acyltransferase (hexanoyl-CoA) (r) (ACACT3r), EC 2.3.1.9
   Acetyl-CoA + Hexanoyl-CoA (n-C6:0CoA) <=> 3-Oxooctanoyl-CoA + CoA  (cytosol)

2. Acetyl-CoA carboxylase (ACCOAC), EC 6.4.1.2
   Acetyl-CoA + ATP + Bicarbonate => ADP + H+ + Malonyl CoA + Phosphate  (cytosol)
   Genes: k141_141_15 or k141_141_17 or k141_234_19 or k141_234_20 or k141_234_21 or (k141_141_15 and k141_141_17) or (k141_234_19 and k141_234_21) or (k141_234_20 and k141_234_21) or (k141_234_19 and k141_234_20 and k141_234_21) or (k141_141_15 and k141_234_19 and k141_234_20 and k141_234_21) or (k141_234_19 and k141_234_20 and k141_234_21 and k141_234_23) or (k141_141_15 and k141_234_19 and k141_234_20 and k141_234_21 and k141_234_23) or (k141_141_17 and k141_234_19 and k141_234_20 and k141_234_21 and k141_234_23)

3. Malonyl-CoA-ACP transacylase (MCOATA), EC 2.3.1.-, 2.3.1.0, 2.3.1.39, 2.3.1.85, 2.3.1.86
   Acyl carrier protein + Malonyl CoA <=> CoA + Malonyl-[acyl-carrier protein]  (cytosol)
   Genes: k141_94_18 or (k141_234_26 and k141_94_18)

4. Acyl-CoA dehydrogenase (tetradecanoyl-CoA) (ACOAD6f), EC 1.3.3.6, 1.3.8.7, 1.3.8.8, 1.3.8.9, 1.3.99.-, 1.3.99.3
   FAD + Tetradecanoyl-CoA (n-C14:0CoA) <=> FADH2 + Trans-Tetradec-2-enoyl-CoA  (cytosol)

5. 3-cis-2-trans-enoyl-CoA isomerase (CTECOAI6), EC 5.3.3.8
   Tetradecenoyl-CoA (n-C14:1CoA) <=> Trans-Tetradec-2-enoyl-CoA  (cytosol)

Genes: k141_141_15, k141_141_17, k141_234_19, k141_234_20, k141_234_21, k141_234_23, k141_94_18, k141_234_26